A KEGG organism pathway
Organism: Salmonella enterica subsp. enterica serovar Newport USMARC-S3124.1 (Prokaryotes > Bacteria > Enterobacteria > Salmonella)
Projected from a reference pathway through KEGG orthologs, so not all of it need apply to this organism.

[Reaction sequence 1 (genes listed for only part of it)]
1) L-Aspartate => Iminoaspartate. L-Aspartate + Oxygen <=> Iminoaspartate + Hydrogen peroxide (R00481, EC 1.4.3.16). Catalysed by L-aspartate oxidase: SN31241_37560.
2) Iminoaspartate => Quinolinate. Reaction R04292. No gene is listed for this step.
3) Quinolinate => Nicotinate D-ribonucleotide. Nicotinate D-ribonucleotide + Diphosphate + CO2 <=> Quinolinate + 5-Phospho-alpha-D-ribose 1-diphosphate (R03348, EC 2.4.2.19). Catalysed by nicotinate-nucleotide pyrophosphorylase (carboxylating): SN31241_11310.
4) Nicotinate D-ribonucleotide <=> Deamino-NAD+. ATP + Nicotinate D-ribonucleotide <=> Diphosphate + Deamino-NAD+ (R03005, EC 2.7.7.1, 2.7.7.18). Catalysed by nicotinate-nucleotide adenylyltransferase: SN31241_16510; HTH-type transcriptional regulator, transcriptional repressor of NAD biosynthesis genes: SN31241_9570.
5) Deamino-NAD+ => NAD+. ATP + Deamino-NAD+ + Ammonia <=> AMP + Diphosphate + NAD+ (R00189, EC 6.3.1.5). Catalysed by NAD+ synthase: SN31241_23840.

[Further reactions]
* Succinate semialdehyde => Succinate. Succinate semialdehyde + NAD+ + H2O <=> Succinate + NADH + H+ (R00713, EC 1.2.1.16, 1.2.1.24). Catalysed by succinate-semialdehyde dehydrogenase / glutarate-semialdehyde dehydrogenase: SN31241_38810, SN31241_8960; succinate-semialdehyde dehydrogenase: SN31241_25970.
* Succinate semialdehyde => Succinate. Succinate semialdehyde + NADP+ + H2O <=> Succinate + NADPH + H+ (R00714, EC 1.2.1.16, 1.2.1.79). Catalysed by succinate-semialdehyde dehydrogenase / glutarate-semialdehyde dehydrogenase: SN31241_38810, SN31241_8960; succinate-semialdehyde dehydrogenase: SN31241_25970.
* Nicotinate D-ribonucleotide <=> Nicotinate. Nicotinate D-ribonucleotide + Diphosphate + ADP + Orthophosphate <=> Nicotinate + 5-Phospho-alpha-D-ribose 1-diphosphate + ATP + H2O + H+ (R01724, EC 6.3.4.21). Catalysed by nicotinate phosphoribosyltransferase: SN31241_20210.
* Nicotinate D-ribonucleotide => Nicotinate D-ribonucleoside. Nicotinate D-ribonucleotide + H2O <=> Nicotinate D-ribonucleoside + Orthophosphate (R03346, EC 3.1.3.5). Catalysed by 5'-nucleotidase: SN31241_16800; 5'/3'-nucleotidase: SN31241_40210; 5'-nucleotidase / UDP-sugar diphosphatase: SN31241_14990.
* Nicotinate D-ribonucleoside <=> Nicotinate. Nicotinate D-ribonucleoside + Orthophosphate <=> Nicotinate + alpha-D-Ribose 1-phosphate + H+ (R02295, EC 2.4.2.1). Catalysed by purine-nucleoside phosphorylase: SN31241_35270; purine-nucleoside phosphorylase: SN31241_9450.
* Deamino-NAD+ => Nicotinate D-ribonucleotide. Deamino-NAD+ + H2O <=> AMP + Nicotinate D-ribonucleotide (R03004, EC 3.6.1.22, 3.6.1.9). Catalysed by NAD+ diphosphatase: SN31241_45310; nucleoside triphosphate diphosphatase: SN31241_40580.
* Nicotinamide => Nicotinate. Nicotinamide + H2O <=> Nicotinate + Ammonia (R01268, EC 3.5.1.19). Catalysed by nicotinamidase/pyrazinamidase: SN31241_23660.
* NAD+ => Nicotinamide D-ribonucleotide. NAD+ + H2O <=> AMP + Nicotinamide D-ribonucleotide (R00103, EC 3.6.1.22, 3.6.1.9). Catalysed by NAD+ diphosphatase: SN31241_45310; nucleoside triphosphate diphosphatase: SN31241_40580.
* Nicotinamide D-ribonucleotide <=> NAD+. ATP + Nicotinamide D-ribonucleotide <=> Diphosphate + NAD+ (R00137, EC 2.7.7.1, 2.7.7.18). Catalysed by nicotinate-nucleotide adenylyltransferase: SN31241_16510; HTH-type transcriptional regulator, transcriptional repressor of NAD biosynthesis genes: SN31241_9570.
* NAD+ => NADP+. ATP + NAD+ <=> ADP + NADP+ (R00104, EC 2.7.1.23). Catalysed by NAD+ kinase: SN31241_37940.
* NAD+ <=> NADP+. NADPH + NAD+ <=> NADP+ + NADH (R00112, EC 1.6.1.1). Catalysed by NAD(P) transhydrogenase: SN31241_45610.
* NAD+ => Nicotinamide. NAD+ + Histone N6-acetyl-L-lysine + H2O <=> Nicotinamide + Histone-L-lysine + O-Acetyl-ADP-ribose + H+ (R10633, EC 2.3.1.286). Catalysed by NAD-dependent protein deacetylase/lipoamidase: SN31241_22890.
* NAD+ => Nicotinamide. NAD+ + Protein N6-acetyl-L-lysine + H2O <=> Nicotinamide + Protein lysine + O-Acetyl-ADP-ribose + H+ (R10634, EC 2.3.1.286). Catalysed by NAD-dependent protein deacetylase/lipoamidase: SN31241_22890.
* NAD+ <=> NADP+. NADPH + NAD+ + H+ <=> NADP+ + NADH + H+ (R13176, EC 7.1.1.1). Catalysed by proton-translocating NAD(P)+ transhydrogenase subunit alpha: SN31241_25480; proton-translocating NAD(P)+ transhydrogenase subunit beta: SN31241_25490.
* Nicotinamide D-ribonucleotide => Nicotinate D-ribonucleotide. Nicotinamide D-ribonucleotide + H2O <=> Nicotinate D-ribonucleotide + Ammonia (R02322, EC 3.5.1.42). Catalysed by nicotinamide-nucleotide amidase: SN31241_39190.
* Nicotinamide D-ribonucleotide => Nicotinamide-beta-riboside. Nicotinamide D-ribonucleotide + H2O <=> Nicotinamide-beta-riboside + Orthophosphate (R02323, EC 3.1.3.5). Catalysed by 5'-nucleotidase: SN31241_16800; 5'/3'-nucleotidase: SN31241_40210; 5'-nucleotidase / UDP-sugar diphosphatase: SN31241_14990.
* Nicotinamide-beta-riboside <=> Nicotinamide. Nicotinamide-beta-riboside + Orthophosphate <=> Nicotinamide + alpha-D-Ribose 1-phosphate (R02294, EC 2.4.2.1). Catalysed by purine-nucleoside phosphorylase: SN31241_35270; purine-nucleoside phosphorylase: SN31241_9450.
* Nicotinamide-beta-riboside => Nicotinamide D-ribonucleotide. ATP + Nicotinamide-beta-riboside <=> ADP + Nicotinamide D-ribonucleotide (R02324, EC 2.7.1.22). Catalysed by HTH-type transcriptional regulator, transcriptional repressor of NAD biosynthesis genes: SN31241_9570.

[Other genes on the map]
* SN31241_17550: Quinolinate synthase

The pathway described above: Nicotinate and nicotinamide metabolism - Salmonella enterica subsp. enterica serovar Newport USMARC-S3124.1
KEGG pathway senn00760
Class: Metabolism > Metabolism of cofactors and vitamins
